# One carbon pool by folate - Rhodococcus erythropolis PR4
KEGG pathway rer00670
Organism: Rhodococcus erythropolis PR4 (Prokaryotes > Bacteria > Actinomycetota > Rhodococcus)
Derived from the reference map by orthology, which does not show that the pathway is active here.
Class: Metabolism > Metabolism of cofactors and vitamins

Methionine degradation (module M00035, complete in this genome)
(1) L-Methionine => S-Adenosyl-L-methionine. Orthophosphate + Diphosphate + S-Adenosyl-L-methionine <=> ATP + L-Methionine + H2O (R00177, EC 2.5.1.6). Catalysed by S-adenosylmethionine synthetase: metK (RER_30110).
(2) S-Adenosyl-L-methionine => S-Adenosyl-L-homocysteine. S-Adenosyl-L-methionine + DNA cytosine <=> S-Adenosyl-L-homocysteine + 5-Methylcytosine in DNA (R04858, EC 2.1.1.37). Catalysed by DNA (cytosine-5)-methyltransferase 1: RER_03260, RER_22910, RER_39470.
(3) S-Adenosyl-L-homocysteine => L-Homocysteine. S-Adenosyl-L-homocysteine + H2O <=> Adenosine + L-Homocysteine (R00192, EC 3.13.2.1). Catalysed by adenosylhomocysteinase: ahcY (RER_21660).
(4) L-Serine + L-Homocysteine => L-Cystathionine. L-Serine + L-Homocysteine <=> L-Cystathionine + H2O (R01290, EC 4.2.1.22). Catalysed by cystathionine beta-synthase: cbs (RER_42660).

C1-unit interconversion, prokaryotes (module M00140, partly present)
(1) Tetrahydrofolate <=> 5,10-Methylenetetrahydrofolate. 5,10-Methylenetetrahydrofolate + Glycine + H2O <=> Tetrahydrofolate + L-Serine (R00945, EC 2.1.2.1). Catalysed by glycine hydroxymethyltransferase: glyA (RER_39140), glyA (RER_42520).
(2) 5,10-Methylenetetrahydrofolate <=> 5,10-Methenyltetrahydrofolate. 5,10-Methylenetetrahydrofolate + NADP+ <=> 5,10-Methenyltetrahydrofolate + NADPH (R01220, EC 1.5.1.5). Catalysed by methylenetetrahydrofolate dehydrogenase (NADP+) / methenyltetrahydrofolate cyclohydrolase: folD (RER_19980), folD (RER_33430).
(3) 5,10-Methenyltetrahydrofolate <=> 10-Formyltetrahydrofolate. 5,10-Methenyltetrahydrofolate + H2O <=> 10-Formyltetrahydrofolate + H+ (R01655, EC 3.5.4.9). Catalysed by methylenetetrahydrofolate dehydrogenase (NADP+) / methenyltetrahydrofolate cyclohydrolase: folD.
(4) 10-Formyltetrahydrofolate <=> Tetrahydrofolate. Reaction R00943. No gene is listed for this step.

Further reactions
- L-Cystathionine => L-Cysteine. L-Cystathionine + H2O <=> L-Cysteine + Ammonia + 2-Oxobutanoate (R01001, EC 4.4.1.1). Catalysed by cystathionine gamma-lyase: RER_24150.
- 5-Methyltetrahydrofolate <=> Tetrahydrofolate. 5-Methyltetrahydrofolate + L-Homocysteine <=> Tetrahydrofolate + L-Methionine (R00946, EC 2.1.1.13). Catalysed by 5-methyltetrahydrofolate--homocysteine methyltransferase: metH (RER_31890).
- Tetrahydrofolate <=> 5,10-Methylenetetrahydrofolate. [Protein]-S8-aminomethyldihydrolipoyllysine + Tetrahydrofolate <=> Dihydrolipoylprotein + 5,10-Methylenetetrahydrofolate + Ammonia (R04125, EC 2.1.2.10). Catalysed by glycine cleavage system T protein (aminomethyltransferase): gcvT (RER_36140).
- 5,10-Methylenetetrahydrofolate <=> Dihydrofolate. dUMP + 5,10-Methylenetetrahydrofolate <=> Dihydrofolate + dTMP (R02101, EC 2.1.1.45). Catalysed by thymidylate synthase: thyA (RER_44610).
- Dihydrofolate <=> Tetrahydrofolate. Tetrahydrofolate + NAD+ <=> Dihydrofolate + NADH + H+ (R00936, EC 1.5.1.3). Catalysed by dihydrofolate reductase: folA (RER_44620).
- Dihydrofolate <=> Tetrahydrofolate. Tetrahydrofolate + NADP+ <=> Dihydrofolate + NADPH + H+ (R00939, EC 1.5.1.3). Catalysed by dihydrofolate reductase: folA.
- 5,10-Methylenetetrahydrofolate <=> Tetrahydrofolate. 5,10-Methylenetetrahydrofolate + dUMP + NADPH + H+ <=> Tetrahydrofolate + dTMP + NADP+ (R06613, EC 2.1.1.148). Catalysed by thymidylate synthase (FAD): thyX (RER_27310).
- 5,10-Methylenetetrahydrofolate => 5-Methyltetrahydrofolate. 5-Methyltetrahydrofolate + NAD+ <=> 5,10-Methylenetetrahydrofolate + NADH + H+ (R07168, EC 1.5.1.54). Catalysed by methylenetetrahydrofolate reductase (NADH): metF (RER_35690).
- 5,10-Methenyltetrahydrofolate => Folinic acid. Folinic acid <=> 5,10-Methenyltetrahydrofolate + H2O (R02300, EC 2.1.2.10). Catalysed by glycine cleavage system T protein (aminomethyltransferase): gcvT.
- Folinic acid => 5,10-Methenyltetrahydrofolate. ATP + Folinic acid + H+ <=> ADP + Orthophosphate + 5,10-Methenyltetrahydrofolate (R02301, EC 6.3.3.2). Catalysed by 5-formyltetrahydrofolate cyclo-ligase: RER_43900.
- 5,10-Methenyltetrahydrofolate => Tetrahydrofolate. 5'-Phosphoribosylglycinamide + 5,10-Methenyltetrahydrofolate + H2O <=> 5'-Phosphoribosyl-N-formylglycinamide + Tetrahydrofolate (R04326, EC 2.1.2.2). Catalysed by phosphoribosylglycinamide formyltransferase 1: purN (RER_44240).
- 10-Formyltetrahydrofolate => Tetrahydrofolate. 10-Formyltetrahydrofolate + H2O <=> Formate + Tetrahydrofolate (R00944, EC 3.5.1.10). Catalysed by formyltetrahydrofolate deformylase: purU (RER_15920).
- 10-Formyltetrahydrofolate <=> Tetrahydrofolate. 10-Formyltetrahydrofolate + 5'-Phosphoribosylglycinamide <=> Tetrahydrofolate + 5'-Phosphoribosyl-N-formylglycinamide (R04325, EC 2.1.2.2). Catalysed by phosphoribosylglycinamide formyltransferase 1: purN.
- 10-Formyltetrahydrofolate <=> Tetrahydrofolate. 10-Formyltetrahydrofolate + 1-(5'-Phosphoribosyl)-5-amino-4-imidazolecarboxamide <=> Tetrahydrofolate + 1-(5'-Phosphoribosyl)-5-formamido-4-imidazolecarboxamide (R04560, EC 2.1.2.3). Catalysed by phosphoribosylaminoimidazolecarboxamide formyltransferase / IMP cyclohydrolase: purH (RER_44230).
- Folate => Tetrahydrofolate. Tetrahydrofolate + 2 NAD+ <=> Folate + 2 NADH + 2 H+ (R00937, EC 1.5.1.3). Catalysed by dihydrofolate reductase: folA.
- Folate => Tetrahydrofolate. Tetrahydrofolate + 2 NADP+ <=> Folate + 2 NADPH + 2 H+ (R00940, EC 1.5.1.3). Catalysed by dihydrofolate reductase: folA.
- Folate <=> Dihydrofolate. Dihydrofolate + NAD+ <=> Folate + NADH + H+ (R02235, EC 1.5.1.3). Catalysed by dihydrofolate reductase: folA.
- Folate <=> Dihydrofolate. Dihydrofolate + NADP+ <=> Folate + NADPH + H+ (R02236, EC 1.5.1.3). Catalysed by dihydrofolate reductase: folA.

Other genes on the map
- gcvP (RER_32200): glycine dehydrogenase [K00281; EC 1.4.4.2]
- lpd (RER_15390): dihydrolipoamide dehydrogenase [K00382; EC 1.8.1.4]
- lpd (RER_45940): dihydrolipoamide dehydrogenase [K00382; EC 1.8.1.4]
- lpd (RER_59830): probable dihydrolipoamide dehydrogenase [K00382; EC 1.8.1.4]
- gcvH (RER_32250): glycine cleavage system H-protein [K02437]

Modules complete in this genome
- Tetrahydrofolate biosynthesis, GTP => THF (M00126)
- Methionine degradation (M00035)
- Cysteine biosynthesis, homocysteine + serine => cysteine (M00338)
- Glycine cleavage system (M00621)
